Path2Models BMID000000141082: Methane metabolism
Organism: Melissococcus plutonius (strain ATCC 35311 / CIP 104052 / LMG 20360 / NCIMB 702443)
18 reactions and 32 genes.
The model assigns no subsystems; reactions are grouped by the KEGG pathway of their KEGG reaction, so a group may be only a fragment of its pathway. Arrows are two-way because the pipeline did not curate directions.

1. D-fructose-1,6-bisphosphate D-glyceraldehyde-3-phosphate-lyase (glycerone-phosphate-forming), EC 4.1.2.13
   D-fructofuranose 1,6-bisphosphate(4-) <-> D-glyceraldehyde 3-phosphate + glycerone phosphate  (intracellular)
   Genes: MPTP_1206 or MetaCyc_GH20_1206_MONOMER

2. ATP:glycerone phosphotransferase, EC 2.7.1.29
   H(+) + ADP + glycerone phosphate <-> ATP + glycerone  (intracellular)
   Genes: MetaCyc_GH20_255_MONOMER

3. ATP:D-fructose-6-phosphate 1-phosphotransferase, EC 2.7.1.11
   H(+) + D-fructofuranose 1,6-bisphosphate(4-) + ADP <-> ATP + beta-D-fructofuranose 6-phosphate(2-)  (intracellular)
   Genes: MPTP_1341 or MetaCyc_GH20_1341_MONOMER

4. D-Fructose-1,6-bisphosphate 1-phosphohydrolase, EC 3.1.3.11
   H2O + D-fructofuranose 1,6-bisphosphate(4-) <-> beta-D-fructofuranose 6-phosphate(2-) + phosphate  (intracellular)
   Genes: MPTP_1341

5. acetyl-CoA:phosphate acetyltransferase, EC 2.3.1.8
   CoA + acetyl phosphate(2-) <-> acetyl-CoA(4-) + phosphate  (intracellular)
   Genes: MPTP_0728 or MetaCyc_GH20_728_MONOMER

6. pyruvate:ferredoxin 2-oxidoreductase (CoA-acetylating), EC 1.2.7.-, 1.2.7.1
   H(+) + CO(2) + reduced ferredoxin + acetyl-CoA(4-) <-> CoA + oxidized ferredoxin + pyruvate  (intracellular)
   Genes: MPTP_0203 or MPTP_0945 or MPTP_0946 or MPTP_0947 or MPTP_0948 or MPTP_1111 or MPTP_0833 or MetaCyc_GH20_834_MONOMER

7. ATP:pyruvate,water phosphotransferase, EC 2.7.9.2
   H2O + pyruvate + ATP <-> 2 H(+) + AMP + phosphoenolpyruvate + phosphate  (intracellular)
   Genes: MPTP_1340

8. 2-phospho-D-glycerate hydro-lyase (phosphoenolpyruvate-forming), EC 4.2.1.11
   H2O + phosphoenolpyruvate <-> 2-phospho-D-glycerate  (intracellular)
   Genes: MPTP_0881 or MetaCyc_GH20_881_MONOMER

9. 2-Phospho-D-glycerate 2,3-phosphomutase, EC 5.4.2.1, 5.4.2.4
   3-phospho-D-glycerate <-> 2-phospho-D-glycerate  (intracellular)
   Genes: MPTP_0235 or MPTP_1246 or MPTP_1606 or MPTP_1787 or MetaCyc_GH20_1246_MONOMER or MetaCyc_GH20_1606_MONOMER or MetaCyc_GH20_1787_MONOMER or MetaCyc_GH20_235_MONOMER

10. ATP:acetate phosphotransferase, EC 2.7.2.1, 2.7.2.15
   acetyl phosphate(2-) + ADP <-> acetate + ATP  (intracellular)
   Genes: MPTP_1387 or MetaCyc_GH20_1387_MONOMER

11. O-phospho-L-serine phosphohydrolase, EC 3.1.3.2, 3.1.3.26, 3.1.3.3, 3.1.3.8
   H2O + O-phospho-L-serine <-> L-serine + phosphate  (intracellular)

12. 5,10-Methylenetetrahydrofolate:glycine hydroxymethyltransferase, EC 2.1.2.1
   (6R)-5,10-methylenetetrahydrofolate + H2O + glycine <-> L-serine + (6S)-5,6,7,8-tetrahydrofolate  (intracellular)
   Genes: MPTP_1543 or MetaCyc_GH20_1543_MONOMER

13. 5,10-methylenetetrahydromethanopterin:glycine hydroxymethyltransferase, EC 2.1.2.-, 2.1.2.1
   H2O + glycine + 5,10-methylenetetrahydromethanopterin(3-) <-> L-serine + 5,6,7,8-tetrahydromethanopterin(3-)  (intracellular)
   Genes: MPTP_1543

14. L-Serine:glyoxylate aminotransferase, EC 2.6.1.45
   L-serine + glyoxylate <-> glycine + 3-hydroxypyruvate  (intracellular)
   Genes: MPTP_1543

15. 3-Phosphoserine:2-oxoglutarate aminotransferase, EC 2.6.1.52
   2-oxoglutarate + O-phospho-L-serine <-> 3-phospho-hydroxypyruvate + L-glutamate  (intracellular)

16. 3-Phospho-D-glycerate:NAD+ 2-oxidoreductase, EC 1.1.1.95
   H(+) + NADH(2-) + 3-phospho-hydroxypyruvate <-> 3-phospho-D-glycerate + NAD(+)  (intracellular)
   Genes: MetaCyc_GH20_517_MONOMER

17. (S)-malate:NAD+ oxidoreductase, EC 1.1.1.299, 1.1.1.37, 1.1.1.38
   H(+) + NADH(2-) + oxaloacetate <-> NAD(+) + (S)-malate  (intracellular)
   Genes: MetaCyc_GH20_263_MONOMER

18. Formate:NAD+ oxidoreductase, EC 1.2.1.2
   formate + NAD(+) <-> NADH(2-) + CO(2)  (intracellular)